R_gnavus (DriesClose/Validation-PaRMMoSaHN): ethylene biosynthesis I (plants)
Organism: an organism or community that the file does not name
3 reactions and 2 genes.

- H2O + ATP + L-Methionine → PPi + Phosphate + H+ + S-Adenosyl-L-methionine in the cytosol. ATP:L-methionine S-adenosyltransferase (EC 2.5.1.6, 2.4.2.13), encoded by BPNJPA_14210.
- S-Adenosyl-L-methionine ⇌ H+ + 5-Methylthioadenosine + 1-Aminocyclopropane-1-carboxylate in the cytosol. S-adenosyl-L-methionine methylthioadenosine-lyase (1-aminocyclopropane-1-carboxylate-forming) (EC 4.4.1.14), encoded by BPNJPA_14310.
- H2O + ATP + Selenomethionine → PPi + Phosphate + H+ + Se-Adenosylselenomethionine in the cytosol. ATP:L-selenomethione S-adenosyltransferase (EC 2.5.1.6, 2.4.2.13), encoded by BPNJPA_14210.

Genes: BPNJPA_14210, BPNJPA_14310